# Phosphatidylethanolamine Biosynthesis PE(20:0/18:3(9Z,12Z,15Z)) (SMP0015413, PW016285)

Organism: Homo sapiens
Category: Metabolite Pathway / Metabolic

## Description
Phosphatidylethanolamines (PE) are a class of phospholipids that incorporate a phosphoric acid headgroup into a diacylglycerol backbone. They are the second most abundant phospholipid in eukaryotic cell membranes, and contrary to phosphatidylcholine, it is concentrated with phosphatidylserine in the cell membrane's inner leaflet. In Homo sapiens, there exist two phosphatidylethanolamine biosynthesis pathways. In the visualization, all enzymes that are dark green in colour are membrane-localized. The first pathway synthesizes phosphatidylethanolamine from ethanolamine via the Kennedy pathway. First, the cytosol-localized enzyme choline/ethanolamine kinase catalyzes the conversion of choline into phosphocholine. Second, choline-phosphate cytidylyltransferase, localized to the endoplasmic reticulum membrane, catalyzes the conversion of phosphocholine to CDP-choline. Last, choline/ethanolaminephosphotransferase catalyzes phosphatidylcholine biosynthesis from CDP-choline. It requires either magnesium or manganese ions as cofactors. Phosphatidylethanolamine is also synthesized from phosphatidylserine at the mitochondrial inner membrane by phosphatidylserine decarboxylase. Phosphatidylserine, itself, is synthesized using a base-exchange reaction with phosphatidylcholine. This reaction is catalyzed by phosphatidylserine synthase which is located in the endoplasmic reticulum membrane.

## Steps
1. PC(20:0/18:3(9Z,12Z,15Z)) + L-Serine => Choline + PS(20:0/18:3(9Z,12Z,15Z)); catalyst: Phosphatidylserine synthase 1 (PTDSS1); EC 2.7.8.-
2. PS(20:0/18:3(9Z,12Z,15Z)) => PE(20:0/18:3(9Z,12Z,15Z)) + Carbon dioxide; catalyst: Phosphatidylserine decarboxylase proenzyme (PISD)
3. Ethanolamine + Adenosine triphosphate => Adenosine diphosphate + Hydrogen Ion + O-Phosphoethanolamine; catalyst: Choline kinase alpha (CHKA); EC 2.7.1.82
4. Cytidine triphosphate + O-Phosphoethanolamine => CDP-Ethanolamine + Pyrophosphate; catalyst: Ethanolamine-phosphate cytidylyltransferase (PCYT2); EC 2.7.7.14
5. CDP-Ethanolamine + DG(20:0/18:3(9Z,12Z,15Z)/0:0) => Cytidine monophosphate + PE(20:0/18:3(9Z,12Z,15Z)); catalyst: Choline/ethanolaminephosphotransferase 1 (CEPT1)

## Linked pathways
Phosphatidylcholine Biosynthesis via PC(20:0/18:3(9Z,12Z,15Z))

## Proteins
Phosphatidylserine synthase 1 (PTDSS1, P48651); Phosphatidylserine decarboxylase proenzyme (PISD, Q9UG56); Ethanolamine-phosphate cytidylyltransferase (PCYT2, Q99447); Choline/ethanolaminephosphotransferase 1 (CEPT1, Q9Y6K0); Choline kinase alpha (CHKA, P35790)

## Metabolites
Adenosine diphosphate; Adenosine triphosphate; CDP-Ethanolamine; Carbon dioxide; Choline; Cytidine monophosphate; Cytidine triphosphate; DG(20:0/18:3(9Z,12Z,15Z)/0:0); Ethanolamine; Hydrogen Ion; L-Serine; O-Phosphoethanolamine; PC(20:0/18:3(9Z,12Z,15Z)); PE(20:0/18:3(9Z,12Z,15Z)); PS(20:0/18:3(9Z,12Z,15Z)); Pyrophosphate

## References
PMID 22791820, PMID 10893425, PMID 19915674, PMID 1618328, PMID 16554811, PMID 15489334, PMID 9083101, PMID 14702039